One subsystem of EMBL GEMs Megamonas hypermegale DSM 1672, a genome-scale metabolic model of Megamonas hypermegale DSM 1672: 4 reactions and 4 genes.
The model file names no subsystems; reactions are grouped by the subsystem or pathway that their identifiers have in BiGG, VMH, KEGG or MetaCyc, so a group may be only a fragment of its pathway.

1. Adenylate kinase (Inorganic triphosphate), EC 2.7.4.3
   AMP + Inorganic triphosphate <=> ADP + Diphosphate  (cytosol)
   Genes: CKV65_RS07225

2. CMP deaminase, EC 3.5.4.12
   CMP + H+ + H2O => Ammonium + UMP  (cytosol)
   Genes: CKV65_RS06015

3. CTP synthase  NH3, EC 6.3.4.2
   ATP + Ammonium + UTP => ADP + CTP + 2 H+ + Phosphate  (cytosol)
   Genes: CKV65_RS05715

4. 5-Methylcytosine aminohydrolase, EC 3.5.4.1
   H+ + H2O + 5-Methylcytosine <=> Ammonium + Thymine  (cytosol)
   Genes: tadA

Subsystem: Nucleotide Metabolism